CoA synthesis in Bacillus cereus Rock4 18
Subsystem of AGORA2 Bacillus cereus Rock4 18, a genome-scale metabolic model of Bacillus cereus Rock4 18, version 2.01. It holds 12 reactions and 15 genes.

- apoprotein + CoA -> acyl carrier protein + H+ + adenosine 3,5-bismonophosphate(4-) in the cytosol. acyl-carrier protein synthase (EC 2.7.8.7), encoded by BCERE0024_RS01130.
- ATP + pantetheine <-> ADP + H+ + Pantetheine 4-phosphate in the cytosol. ATP:Pantothenate 4-Phosphotransferase (EC 2.7.1.33), encoded by 526988.3.1747_9.peg or 526988.3.3286_8.peg.
- ATP + H+ + Pantetheine 4-phosphate -> Dephospho-CoA + Diphosphate in the cytosol. Phosphopantetheine Adenylyltransferase (Ec 2.7.7.3), encoded by 526988.3.4317_15.peg or 526988.3.5883_16.peg.
- ATP + Dephospho-CoA -> ADP + CoA + H+ in the cytosol. Dephospho Coenzyme A Kinase (EC 2.7.1.24), encoded by 526988.3.5072_12.peg.
- 2-Dehydropantoate <-> 3-methyl-2-oxobutanoate + formaldehyde in the cytosol. 2 dehydropantoate formaldehyde lyase 3 methyl 2 oxobutanoate forming, encoded by BCERE0024_RS01790.
- 3-methyl-2-oxobutanoate + H2O + 5,10-Methylenetetrahydrofolate -> 2-Dehydropantoate + 5,6,7,8-Tetrahydrofolate in the cytosol. 3-methyl-2-oxobutanoate hydroxymethyltransferase (EC 2.1.2.11), encoded by 526988.3.2001.peg.
- 2-Dehydropantoate + H+ + NADPH -> NADP+ + (R)-Pantoate in the cytosol. 2-dehydropantoate 2-reductase (EC 1.1.1.169), encoded by 526988.3.2127.peg or 526988.3.4308.peg.
- beta-alanine + ATP + (R)-Pantoate -> AMP + H+ + (R)-Pantothenate + Diphosphate in the cytosol. pantothenate synthase (EC 6.3.2.1), encoded by 526988.3.2000.peg.
- ATP + (R)-Pantothenate -> D-4-Phosphopantothenate + ADP + H+ in the cytosol. Pantothenate Kinase (EC 2.7.1.33), encoded by 526988.3.1747_9.peg or 526988.3.3286_8.peg.
- D-4-Phosphopantothenate + ATP + L-cysteine -> N-((R)-4-Phosphopantothenoyl)-L-cysteine + AMP + H+ + Diphosphate in the cytosol. Phosphopantothenate-Cysteine Ligase (EC 6.3.2.-, 6.3.2.5), encoded by BCERE0024_RS17825 or BCERE0024_RS13315.
- N-((R)-4-Phosphopantothenoyl)-L-cysteine + H+ -> CO2 + Pantetheine 4-phosphate in the cytosol. Phosphopantothenoylcysteine Decarboxylase (EC 4.1.1.36), encoded by 526988.3.4257.peg.
- D-4-Phosphopantothenate + CTP + L-cysteine -> N-((R)-4-Phosphopantothenoyl)-L-cysteine + CMP + H+ + Diphosphate in the cytosol. (R)-4-Phosphopantothenate:L-Cysteine Ligase Ec:6.3.2.5, encoded by 526988.3.3309.peg or 526988.3.4257.peg.